Treponema_bryantii_NK4A124_[TrebryNK4A124_FD]-draft (thh32/MiMiC2): anaerobic energy metabolism (invertebrates, cytosol)
Organism: Treponema bryantii NK4A124
10 reactions and 3 genes.

- 2-Oxoglutarate + L-Aspartate <-> L-Glutamate + Oxaloacetate in the cytosol. L-Aspartate:2-oxoglutarate aminotransferase (EC 2.6.1.1), encoded by scaffold00004_81710_80571. KEGG R00355; MetaNetX MNXR96079.
- 2-Oxoglutarate + L-Phenylalanine <-> L-Glutamate + Phenylpyruvate in the cytosol. L-Phenylalanine:2-oxoglutarate aminotransferase (EC 2.6.1.1, 2.6.1.57, 2.6.1.27), encoded by scaffold00004_81710_80571. MetaNetX MNXR102631.
- 2-Oxoglutarate + L-Tyrosine <-> L-Glutamate + p-hydroxyphenylpyruvate in the cytosol. L-Tyrosine:2-oxoglutarate aminotransferase (EC 2.6.1.1), encoded by scaffold00004_81710_80571. KEGG R00734; MetaNetX MNXR105000.
- 2-Oxoglutarate + L-Cysteine <-> L-Glutamate + Mercaptopyruvate in the cytosol. L-Cysteine:2-oxoglutarate aminotransferase (EC 2.6.1.1), encoded by scaffold00004_81710_80571. KEGG R00895, R00896; MetaNetX MNXR96990.
- 2-Oxoglutarate + L-Cysteate <-> L-Glutamate + 3-Sulfopyruvate in the cytosol. L-Cysteate:2-oxoglutarate aminotransferase (EC 2.6.1.1), encoded by scaffold00004_81710_80571. KEGG R02433; MetaNetX MNXR95161.
- 2-Oxoglutarate + 3-Sulfinoalanine <-> L-Glutamate + 3-Sulfinopyruvate in the cytosol. 3-Sulfino-L-alanine:2-oxoglutarate aminotransferase (EC 2.6.1.1), encoded by scaffold00004_81710_80571. KEGG R02619; MetaNetX MNXR107620.
- 2-Oxoglutarate + (2S,4R)-2-amino-4-hydroxypentanedioate <-> L-Glutamate + (2R)-2-hydroxy-4-oxopentanedioate in the cytosol. L-erythro-4-Hydroxyglutamate:2-oxoglutarate aminotransferase (EC 2.6.1.1), encoded by scaffold00004_81710_80571.
- Oxaloacetate + GTP -> CO2 + GDP + Phosphoenolpyruvate in the cytosol. GTP:oxaloacetate carboxy-lyase (adding GTP;phosphoenolpyruvate-forming) (EC 4.1.1.32), encoded by scaffold00005_71196_72848. KEGG R00431; MetaNetX MNXR102487.
- Oxaloacetate + ITP -> CO2 + Phosphoenolpyruvate + IDP in the cytosol. ITP:oxaloacetate carboxy-lyase (adding ITP; phosphoenolpyruvate-forming) (EC 4.1.1.32), encoded by scaffold00005_71196_72848. KEGG R00726; MetaNetX MNXR106653.
- L-Alanine <-> D-Alanine in the cytosol. alanine racemase (EC 5.1.1.1), encoded by scaffold00009_12455_13552. KEGG R00401; MetaNetX MNXR95693.